556258.0 (lanl/friendlyNets): Valine, leucine and isoleucine biosynthesis
Organism: Bacteroides sp. D1
13 reactions and 10 genes.
The model file names no subsystems; reactions are grouped by the subsystem or pathway that their identifiers have in BiGG, VMH, KEGG or MetaCyc, so a group may be only a fragment of its pathway.

- L-Valine + Pyruvate ⇌ L-Alanine + 3-Methyl-2-oxobutanoate in the cytosol. L-Valine:pyruvate aminotransferase (EC 2.6.1.66), encoded by EEO50416.1.
- H2O + Acetyl-CoA + 3-Methyl-2-oxobutanoate → 2-Isopropylmalate + CoA + H+ in the cytosol. acetyl-CoA:3-methyl-2-oxobutanoate C-acetyltransferase (thioester-hydrolysing, carboxymethyl-forming) (EC 2.3.3.13, 4.1.3.12), encoded by EEO52063.1.
- 2-Isopropylmalate ⇌ H2O + 2-Isopropylmaleate in the cytosol. 2-Isopropylmalate hydro-lyase (EC 4.2.1.33), encoded by (EEO52061.1 and EEO52062.1) or EEO52062.1 or EEO52061.1.
- 3-Isopropylmalate ⇌ 2-Isopropylmaleate + H2O in the cytosol. 3-Isopropylmalate hydro-lyase (EC 4.2.1.33), encoded by (EEO52061.1 and EEO52062.1) or EEO52062.1 or EEO52061.1.
- NAD + 3-Isopropylmalate ⇌ 2-isopropyl-3-oxosuccinate + NADH + H+ in the cytosol. 3-Isopropylmalate:NAD+ oxidoreductase (EC 1.1.1.85), encoded by EEO52059.1.
- H+ + 2-isopropyl-3-oxosuccinate → CO2 + 4MOP in the cytosol. 2-Oxo-4-methyl-3-carboxypentanoate decarboxylation, no gene assigned.
- NADH + CO2 + 2-Oxobutyrate ⇌ D-erythro-3-Methylmalate + NAD in the cytosol. (2R,3S)-3-methylmalate:NAD+ oxidoreductase (EC 1.1.1.85), encoded by EEO52059.1.
- NADP + 2,3-Dihydroxy-isovalerate ⇌ 2-Oxo-3-hydroxyisovalerate + NADPH + H+ in the cytosol. (R)-2,3-Dihydroxy-3-methylbutanoate:NADP+ oxidoreductase (isomerizing) (EC 1.1.1.86), encoded by EEO50827.1.
- H2O + Pyruvate + Acetyl-CoA → D-Citramalate + CoA + H+ in the cytosol. rxn05109 (EC 2.3.1.182), encoded by EEO52060.2.
- Pyruvate + H+ + 2-Oxobutyrate → 2-Aceto-2-hydroxybutanoate + CO2 in the cytosol. pyruvate:2-oxobutanoate acetaldehydetransferase (decarboxylating) (EC 2.2.1.6), encoded by EEO50830.1 or EEO50829.1.
- 2-Aceto-2-hydroxybutanoate → (R)-3-Hydroxy-3-methyl-2-oxopentanoate in the cytosol. (S)-2-Aceto-2-hydroxybutanoate:NADP+ oxidoreductase (isomerizing) (EC 1.1.1.86, 5.4.99.3), no gene assigned.
- NADPH + H+ + (R)-3-Hydroxy-3-methyl-2-oxopentanoate → NADP + 2,3-Dihydroxy-3-methylvalerate in the cytosol. (R)-2,3-Dihydroxy-3-methylpentanoate:NADP+ oxidoreductase (isomerizing) (EC 1.1.1.86), no gene assigned.
- 2,3-Dihydroxy-3-methylvalerate → H2O + 3MOP in the cytosol. (R)-2,3-Dihydroxy-3-methylpentanoate hydro-lyase (EC 4.2.1.9), encoded by EEO50831.1.

Genes: EEO52063.1, EEO50416.1, EEO52061.1, EEO52062.1, EEO52059.1, EEO50831.1, EEO50827.1, EEO52060.2, EEO50830.1, EEO50829.1